A KEGG organism pathway
Organism: Promicromonospora sp. MS192 (Prokaryotes > Bacteria > Actinomycetota > Promicromonospora)
Genes are placed on KEGG's reference pathway by orthology. The organism may not use every step.
Only part of this genome's gene assignments is listed here.

Genes
  rpoB (ACO229_18640): DNA-directed RNA polymerase subunit beta [K03043; EC 2.7.7.6]
  rpoZ (ACO229_09220): DNA-directed RNA polymerase subunit omega [K03060; EC 2.7.7.6]

Name of this pathway: RNA polymerase - Promicromonospora sp. MS192
KEGG pathway proz03020
Class: Genetic Information Processing > Transcription
